Pentose and glucuronate interconversions - Cutibacterium acnes HL096PA1
KEGG pathway pach00040
Organism: Cutibacterium acnes HL096PA1 (Prokaryotes > Bacteria > Actinomycetota > Cutibacterium)
Genes are placed on KEGG's reference pathway by orthology. The organism may not use every step.
Class: Metabolism > Carbohydrate metabolism

Glucuronate degradation, glucuronate => pyruvate + glyceraldehyde-3P (module M00061, complete in this genome):
1. D-Glucuronate <=> D-Fructuronate (R01482, EC 5.3.1.12). Catalysed by glucuronate isomerase: PAGK_2237.
2. D-Fructuronate <=> D-Mannonate. D-Mannonate + NAD+ <=> D-Fructuronate + NADH + H+ (R02454, EC 1.1.1.57). Catalysed by fructuronate reductase: PAGK_2236.
3. D-Mannonate <=> 2-Dehydro-3-deoxy-D-gluconate. D-Mannonate <=> 2-Dehydro-3-deoxy-D-gluconate + H2O (R05606, EC 4.2.1.8). Catalysed by mannonate dehydratase: PAGK_2235.
4. 2-Dehydro-3-deoxy-D-gluconate <=> 2-Dehydro-3-deoxy-6-phospho-D-gluconate. ATP + 2-Dehydro-3-deoxy-D-gluconate <=> ADP + 2-Dehydro-3-deoxy-6-phospho-D-gluconate (R01541, EC 2.7.1.45). Catalysed by 2-dehydro-3-deoxygluconokinase: PAGK_0390, PAGK_1266.
5. 2-Dehydro-3-deoxy-6-phospho-D-gluconate <=> Pyruvate + D-Glyceraldehyde 3-phosphate. 2-Dehydro-3-deoxy-6-phospho-D-gluconate <=> D-Glyceraldehyde 3-phosphate + Pyruvate (R05605, EC 4.1.2.14). Catalysed by 2-dehydro-3-deoxyphosphogluconate aldolase / (4S)-4-hydroxy-2-oxoglutarate aldolase: PAGK_0391, PAGK_2032.

Further reactions:
beta-D-Glucuronoside => D-Glucuronate. H2O + beta-D-Glucuronoside <=> D-Glucuronate + Alcohol (R01478, EC 3.2.1.31). Catalysed by beta-glucuronidase: PAGK_2241.
Xylitol <=> D-Xylulose. Xylitol + NAD+ <=> D-Xylulose + NADH + H+ (R01896, EC 1.1.1.14). Catalysed by L-iditol 2-dehydrogenase: PAGK_1234, PAGK_1508.
D-Glucose 1-phosphate => UDP-glucose. UTP + D-Glucose 1-phosphate <=> Diphosphate + UDP-glucose (R00289, EC 2.7.7.9). Catalysed by UTP--glucose-1-phosphate uridylyltransferase: PAGK_0506.
D-Galacturonate <=> D-Tagaturonate (R01983, EC 5.3.1.12). Catalysed by glucuronate isomerase: PAGK_2237.
3-Dehydro-L-gulonate 6-phosphate => L-Xylulose 5-phosphate. 3-Dehydro-L-gulonate 6-phosphate + H+ <=> L-Xylulose 5-phosphate + CO2 (R07125, EC 4.1.1.85). Catalysed by 3-dehydro-L-gulonate-6-phosphate decarboxylase: PAGK_1269.
D-Ribulose 5-phosphate <=> D-Xylulose 5-phosphate (R01529, EC 5.1.3.1). Catalysed by ribulose-phosphate 3-epimerase: PAGK_0953.
D-Arabinose <=> D-Ribulose (R01577, EC 5.3.1.3). Catalysed by L-fucose/D-arabinose isomerase: PAGK_1519.
D-Ribulose <=> D-Ribulose 5-phosphate. ATP + D-Ribulose <=> ADP + D-Ribulose 5-phosphate (R01526, EC 2.7.1.16). Catalysed by L-ribulokinase: PAGK_2227.
L-Ribulose <=> L-Ribulose 5-phosphate. ATP + L-Ribulose <=> ADP + L-Ribulose 5-phosphate (R02439, EC 2.7.1.16). Catalysed by L-ribulokinase: PAGK_2227.
L-Ribulose 5-phosphate <=> L-Xylulose 5-phosphate (R03244, EC 5.1.3.22). Catalysed by L-ribulose-5-phosphate 3-epimerase: PAGK_1268.
L-Ribulose 5-phosphate <=> D-Xylulose 5-phosphate (R05850, EC 5.1.3.4). Catalysed by L-ribulose-5-phosphate 4-epimerase: PAGK_1267, PAGK_2233.

Modules complete in this genome:
Glucuronate degradation, glucuronate => pyruvate + glyceraldehyde-3P (M00061)
